Glycolysis/gluconeogenesis in Bacteroides stercoris
Subsystem of Bifidobacterium stercoris ATCC 43183 (AlGepe/BioDataAnalysis), a genome-scale metabolic model of Bacteroides stercoris. It holds 21 reactions and 16 genes.

- NAD+ + ethanol <-> H+ + NADH + acetaldehyde in the cytosol. alcohol dehydrogenase (ethanol) (EC 1.1.1.1), encoded by g.239977.CDS.1154 or g.239977.CDS.1154.
- D-Glycerate 2-phosphate <-> H2O + Phosphoenolpyruvate in the cytosol. enolase (EC 4.2.1.11), encoded by g.239977.CDS.1237.
- H+ + Phosphoenolpyruvate + ADP -> ATP + pyruvate in the cytosol. pyruvate kinase (EC 3.4.2.1), encoded by g.239977.CDS.1924.
- NAD+ + (S)-lactate <-> H+ + NADH + pyruvate in the cytosol. L-lactate dehydrogenase (EC 1.1.1.27), encoded by g.239977.CDS.552 or g.239977.CDS.552.
- ATP + D-Fructose 1-phosphate -> H+ + ADP + D-Fructose 1,6-bisphosphate in the cytosol. fructose-1-phosphate kinase (EC 2.7.1.56), encoded by g.239977.CDS.879.
- D-Fructose 1,6-bisphosphate <-> Dihydroxyacetone phosphate + Glyceraldehyde 3-phosphate in the cytosol. fructose-bisphosphate aldolase (EC 4.1.2.13), encoded by g.239977.CDS.1634.
- Dihydroxyacetone phosphate <-> Glyceraldehyde 3-phosphate in the cytosol. triose-phosphate isomerase (EC 5.3.1.1), encoded by g.239977.CDS.58.
- NAD+ + phosphate + Glyceraldehyde 3-phosphate <-> H+ + NADH + 3-Phospho-D-glyceroyl phosphate in the cytosol. glyceraldehyde-3-phosphate dehydrogenase (EC 1.2.1.12), encoded by g.239977.CDS.319.
- ATP + 3-Phospho-D-glycerate <-> ADP + 3-Phospho-D-glyceroyl phosphate in the cytosol. phosphoglycerate kinase (EC 2.7.2.3), encoded by g.239977.CDS.145.
- H+ + ATP + D-Glucose 1-phosphate -> Diphosphate + ADP alpha-D-glucoside(2-) in the cytosol. glucose-1-phosphate adenylyltransferase (EC 2.7.7.27), encoded by unknown gene and g.239977.CDS.113.
- NAD+ + dihydrolipoamide -> H+ + NADH + lipoamide in the cytosol. pyruvate dehydrogenase (dihydrolipoamide dehydrogenase) (EC 1.8.1.4), encoded by g.239977.CDS.389.
- GTP + Oxaloacetate -> CO2 + Phosphoenolpyruvate + GDP in the cytosol. Phosphoenolpyruvate carboxykinase (GTP) (EC 4.1.1.32), encoded by g.239977.CDS.1638.
- ATP + D-Tagatose 6-phosphate -> H+ + ADP + D-Tagatose 1,6-biphosphate in the cytosol. Phosphofructokinase (EC 2.7.1.11), encoded by g.239977.CDS.879.
- D-Glycerate 2-phosphate <-> 3-Phospho-D-glycerate in the cytosol. phosphoglycerate mutase (EC 5.4.2.1), encoded by g.239977.CDS.1463.
- D-Glucose 1-phosphate <-> D-Glucose 6-phosphate in the cytosol. phosphoglucomutase (EC 5.4.2.2), encoded by g.239977.CDS.1350 or g.239977.CDS.1375.
- D-Glucose 6-phosphate <-> beta-D-glucose 6-phosphate in the cytosol. alpha-D-Glucose 6-phosphate ketol-isomerase (EC 5.3.1.9), encoded by g.239977.CDS.1002.
- beta-D-glucose 6-phosphate <-> D-Fructose 6-phosphate in the cytosol. beta-D-Glucose 6-phosphate ketol-isomerase (EC 5.3.1.9), encoded by g.239977.CDS.1002.
- D-Glucose 6-phosphate <-> D-Fructose 6-phosphate in the cytosol. glucose-6-phosphate isomerase (EC 5.3.1.9), encoded by g.239977.CDS.1002.
- D-Fructose 6-phosphate + ATP -> H+ + ADP + D-Fructose 1,6-bisphosphate in the cytosol. phosphofructokinase (EC 2.7.1.11), no gene assigned.
- ATP + D-glucose -> H+ + ADP + D-Glucose 6-phosphate in the cytosol. hexokinase (D-glucose:ATP) (EC 1.1.1.35), no gene assigned.
- H2O + Salicin 6-phosphate -> D-Glucose 6-phosphate + 2-(Hydroxymethyl)phenol in the cytosol. 6-phospho-beta-glucosidase (EC 3.2.1.86), no gene assigned.